One subsystem of AAA044D11_SEED_model (celawson87/reverseEcology), a genome-scale metabolic model of an organism or community that the file does not name: 5 reactions and 6 genes.
The model file names no subsystems; reactions are grouped by the subsystem or pathway that their identifiers have in BiGG, VMH, KEGG or MetaCyc, so a group may be only a fragment of its pathway.

1. Galactitol-1-phosphate:NAD oxidoreductase, EC 1.1.1.251
   Galactitol 1-phosphate + NAD <-> H+ + D-Tagatose 6-phosphate + NADH  (cytosol_0)
   Genes: AAA044D11_CDS_979

2. ATP:D-tagatose-6-phosphate 1-phosphotransferase, EC 2.7.1.145
   ATP + D-Tagatose 6-phosphate <-> ADP + D-Tagatose 1,6-biphosphate  (cytosol_0)
   Genes: AAA044D11_CDS_572

3. ATP:D-galactose 1-phosphotransferase, EC 2.7.1.6
   ATP + Galactose <-> D-Galactose 1-phosphate + ADP  (cytosol_0)
   Genes: AAA044D11_CDS_905

4. UTP:alpha-D-hexose-1-phosphate uridylyltransferase, EC 2.7.7.10
   D-Galactose 1-phosphate + UTP <-> UDP-galactose + PPi  (cytosol_0)
   Genes: AAA044D11_CDS_903

5. UDPglucose 4-epimerase, EC 5.1.3.2
   UDP-glucose <-> UDP-galactose  (cytosol_0)
   Genes: AAA044D11_CDS_764 or AAA044D11_CDS_904

Subsystem: Galactose metabolism